Path2Models BMID000000140762: Carbon fixation in photosynthetic organisms
Organism: Chlorobium phaeobacteroides (strain DSM 266)
21 reactions and 37 genes.
The model assigns no subsystems; reactions are grouped by the KEGG pathway of their KEGG reaction, so a group may be only a fragment of its pathway. Arrows are two-way because the pipeline did not curate directions.

reaction | equation | compartment | EC | gene rule | PMID
MNXR2184_i: D-fructose-1,6-bisphosphate D-glyceraldehyde-3-phosphate-lyase (glycerone-phosphate-forming) | D-fructofuranose 1,6-bisphosphate(4-) <=> D-glyceraldehyde 3-phosphate + glycerone phosphate | intracellular | 4.1.2.13 | Cpha266_1329 or MetaCyc_GHX4_196_MONOMER or MetaCyc_GHX4_1357_MONOMER or MetaCyc_GHX4_2042_MONOMER | -
MNXR2549_i: D-glyceraldehyde-3-phosphate:NAD+ oxidoreductase (phosphorylating) | H(+) + NADH(2-) + 3-phosphonato-D-glyceroyl phosphate(4-) <=> D-glyceraldehyde 3-phosphate + NAD(+) + phosphate | intracellular | 1.2.1.12, 1.2.1.13, 1.2.1.59 | Cpha266_1870 or MetaCyc_GHX4_1907_MONOMER | -
MNXR5115_i: D-glyceraldehyde-3-phosphate aldose-ketose-isomerase | glycerone phosphate <=> D-glyceraldehyde 3-phosphate | intracellular | 5.3.1.1 | Cpha266_1852 or MetaCyc_GHX4_1889_MONOMER | -
MNXR56324_i: Sedoheptulose-7-phosphate:D-glyceraldehyde-3-phosphate glycolaldehyde transferase | sedoheptulose 7-phosphate(2-) + D-glyceraldehyde 3-phosphate <=> D-xylulose 5-phosphate(2-) + D-ribose 5-phosphate | intracellular | 2.2.1.1 | Cpha266_1017 or Cpha266_1170 or Cpha266_2148 or MetaCyc_GHX4_1043_MONOMER or MetaCyc_GHX4_1196_MONOMER or MetaCyc_GHX4_2189_MONOMER | -
MNXR55894_i: D-ribose-5-phosphate aldose-ketose-isomerase | D-ribulose 5-phosphate(2-) <=> D-ribose 5-phosphate | intracellular | 5.3.1.20, 5.3.1.6 | Cpha266_1332 or MetaCyc_GHX4_1360_MONOMER | -
MNXR4653_i: D-Ribulose-5-phosphate 3-epimerase | D-xylulose 5-phosphate(2-) <=> D-ribulose 5-phosphate(2-) | intracellular | 5.1.3.1 | Cpha266_0532 or MetaCyc_GHX4_543_MONOMER | -
MNXR35646_i: D-Fructose 6-phosphate:D-glyceraldehyde-3-phosphate glycolaldehyde transferase | D-xylulose 5-phosphate(2-) + D-erythrose 4-phosphate(2-) <=> D-glyceraldehyde 3-phosphate + beta-D-fructofuranose 6-phosphate(2-) | intracellular | 2.2.1.1 | Cpha266_1017 or Cpha266_1170 or Cpha266_2148 or MetaCyc_GHX4_1043_MONOMER or MetaCyc_GHX4_1196_MONOMER or MetaCyc_GHX4_2189_MONOMER | -
MNXR2550_i: D-glyceraldehyde-3-phosphate:NADP+ oxidoreductase (phosphorylating) | H(+) + 3-phosphonato-D-glyceroyl phosphate(4-) + NADPH <=> NADP(+) + D-glyceraldehyde 3-phosphate + phosphate | intracellular | 1.2.1.13, 1.2.1.59 | Cpha266_1870 | -
MNXR3468_i: (S)-malate:NADP+ oxidoreductase | H(+) + oxaloacetate + NADPH <=> NADP(+) + (S)-malate | intracellular | 1.1.1.299, 1.1.1.82 | Cpha266_1900 | -
MNXR3464_i: (S)-malate:NAD+ oxidoreductase | H(+) + NADH(2-) + oxaloacetate <=> NAD(+) + (S)-malate | intracellular | 1.1.1.299, 1.1.1.37, 1.1.1.38 | Cpha266_1900 or MetaCyc_GHX4_1937_MONOMER | -
MNXR3470_i: (S)-malate:NAD+ oxidoreductase (decarboxylating) | NAD(+) + (S)-malate <=> NADH(2-) + CO(2) + pyruvate | intracellular | 1.1.1.38, 1.1.1.39, 1.1.1.40, 4.1.1.3 | Cpha266_1271 or MetaCyc_GHX4_1299_MONOMER | -
MNXR4381_i: phosphate:oxaloacetate carboxy-lyase (adding phosphate;phosphoenolpyruvate-forming) | H(+) + oxaloacetate + phosphate <=> CO(2) + H2O + phosphoenolpyruvate | intracellular | 4.1.1.31 | Cpha266_0559 or Cpha266_0051 | -
MNXR4589_i: 3-phospho-D-glycerate carboxy-lyase (dimerizing; D-ribulose-1,5-bisphosphate-forming) | 2 H(+) + 2 3-phospho-D-glycerate <=> D-ribulose 1,5-bisphosphate(4-) + CO(2) + H2O | intracellular | 4.1.1.39 | Cpha266_2001 | -
MNXR4383_i: ATP:oxaloacetate carboxy-lyase (transphosphorylating;phosphoenolpyruvate-forming) | CO(2) + ADP + phosphoenolpyruvate <=> ATP + oxaloacetate | intracellular | 4.1.1.49 | Cpha266_0051 or Cpha266_0559 | -
MNXR32641_i: L-Aspartate:2-oxoglutarate aminotransferase | oxaloacetate + L-glutamate <=> 2-oxoglutarate + L-aspartate(1-) | intracellular | 2.6.1.1 | Cpha266_1014 or MetaCyc_GHX4_1291_MONOMER | -
MNXR32635_i: L-Alanine:2-oxoglutarate aminotransferase | pyruvate + L-glutamate <=> 2-oxoglutarate + L-alanine zwitterion | intracellular | 2.6.1.2 | Cpha266_0875 or Cpha266_0906 or Cpha266_1014 | -
MNXR3471_i: (S)-Malate:NADP+ oxidoreductase(oxaloacetate-decarboxylating) | CO(2) + pyruvate + NADPH <=> NADP(+) + (S)-malate | intracellular | 1.1.1.38, 1.1.1.39, 1.1.1.40, 4.1.1.3 | MetaCyc_GHX4_1299_MONOMER | -
MNXR4389_i: ATP:pyruvate,phosphate phosphotransferase | pyruvate + ATP + phosphate <=> H(+) + diphosphate(3-) + AMP + phosphoenolpyruvate | intracellular | 2.7.9.1 | Cpha266_0518 or MetaCyc_GHX4_529_MONOMER | -
MNXR39683_i: D-Fructose-1,6-bisphosphate 1-phosphohydrolase | H2O + D-fructofuranose 1,6-bisphosphate(4-) <=> beta-D-fructofuranose 6-phosphate(2-) + phosphate | intracellular | 3.1.3.11 | Cpha266_0686 or Cpha266_0589 or Cpha266_2597 or MetaCyc_GHX4_698_MONOMER | -
MNXR2186_i: Sedoheptulose 1,7-bisphosphate D-glyceraldehyde-3-phosphate-lyase | D-erythrose 4-phosphate(2-) + glycerone phosphate <=> sedoheptulose 1,7-bisphosphate(4-) | intracellular | 4.1.2.-, 4.1.2.13 | Cpha266_1329 | -
MNXR4189_i: ATP:3-phospho-D-glycerate 1-phosphotransferase | 3-phosphonato-D-glyceroyl phosphate(4-) + ADP <=> 3-phospho-D-glycerate + ATP | intracellular | 2.7.2.3 | Cpha266_2734 or MetaCyc_GHX4_2790_MONOMER | -

Genes: Cpha266_1329, MetaCyc_GHX4_196_MONOMER, MetaCyc_GHX4_1357_MONOMER, MetaCyc_GHX4_2042_MONOMER, Cpha266_1870, MetaCyc_GHX4_1907_MONOMER, Cpha266_1852, MetaCyc_GHX4_1889_MONOMER, Cpha266_0686, Cpha266_0589, Cpha266_2597, MetaCyc_GHX4_698_MONOMER, Cpha266_2734, MetaCyc_GHX4_2790_MONOMER, Cpha266_1900, MetaCyc_GHX4_1937_MONOMER, Cpha266_1017, Cpha266_1170, Cpha266_2148, MetaCyc_GHX4_1043_MONOMER, MetaCyc_GHX4_1196_MONOMER, MetaCyc_GHX4_2189_MONOMER, Cpha266_1332, MetaCyc_GHX4_1360_MONOMER, Cpha266_0532, MetaCyc_GHX4_543_MONOMER, Cpha266_1014, MetaCyc_GHX4_1291_MONOMER, Cpha266_0559, Cpha266_0051, Cpha266_0518, MetaCyc_GHX4_529_MONOMER, Cpha266_1271, MetaCyc_GHX4_1299_MONOMER, Cpha266_2001, Cpha266_0875, Cpha266_0906